One subsystem of KBase model GCF_001189295.1, a genome-scale metabolic model of Chondromyces crocatus: 7 reactions and 4 genes.
The model file names no subsystems; reactions are grouped by the subsystem or pathway that their identifiers have in BiGG, VMH, KEGG or MetaCyc, so a group may be only a fragment of its pathway.

1. Undecaprenyl-diphosphate phosphohydrolase, EC 3.6.1.27
   H2O + Bactoprenyl diphosphate -> Phosphate + 2 H+ + Undecaprenylphosphate  (cytosol)
   Genes: CMC5_RS13405
   KEGG R05627

2. UDPMurAc(oyl-L-Ala-D-gamma-Glu-L-Lys-D-Ala-D-Ala):undecaprenyl-phosphate phospho-N-acetylmuramoyl-pentapeptide-transferase, EC 2.7.8.13
   Undecaprenylphosphate + UDPMurAc(oyl-L-Ala-D-gamma-Glu-L-Lys-D-Ala-D-Ala) <-> UMP + MurAc(oyl-L-Ala-D-gamma-Glu-L-Lys-D-Ala-D-Ala)-diphospho- undecaprenol  (cytosol)
   Genes: CMC5_RS32080
   KEGG R05629

3. UDP-N-acetylmuramoyl-L-alanyl-gamma-D-glutamyl-meso-2,6-diaminopimeloyl-D-alanyl-D-alanine:undecaprenyl-phosphate phospho-N-acetylmuramoyl-pentapeptide-transferase, EC 2.7.8.13
   Undecaprenylphosphate + UDP-N-acetylmuramoyl-L-alanyl-D-glutamyl-6-carboxy-L-lysyl-D-alanyl- D-alanine <-> UMP + Undecaprenyl-diphospho-N-acetylmuramoyl-L-alanyl-D-glutamyl-meso-2-6-diaminopimeloyl-D-alanyl-D-alanine  (cytosol)
   Genes: CMC5_RS32080
   KEGG R05630

4. UDP-N-acetyl-D-glucosamine:undecaprenyl-diphospho-N-acetylmuramoyl-L-alanyl-gamma-D-glutamyl-meso-2,6-diaminopimeloyl-D-alanyl-D-alanine 4-beta-N-acetylglucosaminlytransferase, EC 2.4.1.227
   UDP-N-acetylglucosamine + Undecaprenyl-diphospho-N-acetylmuramoyl-L-alanyl-D-glutamyl-meso-2-6-diaminopimeloyl-D-alanyl-D-alanine <-> UDP + Undecaprenyl-diphospho-N-acetylmuramoyl--N-acetylglucosamine-L-ala-D-glu-meso-2-6-diaminopimeloyl-D-ala-D-ala  (cytosol)
   Genes: CMC5_RS32065
   KEGG R05032

5. Undecaprenyl-diphospho-N-acetylmuramoyl-(N-acetylglucosamine)-, EC 6.3.1.2
   ATP + NH3 + Undecaprenyl-diphospho-N-acetylmuramoyl--N-acetylglucosamine-L-ala-D-glu-meso-2-6-diaminopimeloyl-D-ala-D-ala -> ADP + Phosphate + H+ + Undecaprenyl-diphospho-N-acetylmuramoyl-(N-acetylglucosamine)-L-alanyl-D-glutaminyl-meso-2,6-diaminopimeloyl-D-alanyl-D-alanine  (cytosol)
   Genes: CMC5_RS37145

6. UDP-N-acetyl-D-glucosamine:N-acetyl-alpha-D-muramyl(oyl-L-Ala-gamma-D-Glu-L-Lys-D-Ala-D-Ala)-diphosphoundecaprenol 4-beta-N-acetylglucosaminlytransferase, EC 2.4.1.227
   UDP-N-acetylglucosamine + MurAc(oyl-L-Ala-D-gamma-Glu-L-Lys-D-Ala-D-Ala)-diphospho- undecaprenol <-> UDP + Undecaprenyl-diphospho-N-acetylmuramoyl-(N-acetylglucosamine)-L-alanyl-gamma-D-glutamyl-L-lysyl-D-alanyl-D-alanine  (cytosol)
   Genes: CMC5_RS32065
   KEGG R05662

7. Undecaprenyl-diphospho-N-acetylmuramoyl-(N-acetylglucosamine)-L-alanyl-gamma-D-glutamyl-L-lysyl-D-alanyl-D-alanine:ammonia ligase (ADP-forming), EC 6.3.5.-
   ATP + NH3 + Undecaprenyl-diphospho-N-acetylmuramoyl-(N-acetylglucosamine)-L-alanyl-gamma-D-glutamyl-L-lysyl-D-alanyl-D-alanine -> ADP + Phosphate + H+ + Undecaprenyl-diphospho-N-acetylmuramoyl-(N-acetylglucosamine)-L-alanyl-D-isoglutaminyl-L-lysyl-D-alanyl-D-alanine  (cytosol)
   Genes: CMC5_RS37145
   KEGG R05030

Genes: CMC5_RS32065, CMC5_RS32080, CMC5_RS37145, CMC5_RS13405

Subsystem: Peptidoglycan biosynthesis